One subsystem of Lactobacillus thailandensis DSM 22698 = JCM 13996 (Tjmoutinho/Lactobacillus), a genome-scale metabolic model of Lacticaseibacillus thailandensis DSM 22698 = JCM 13996: 4 reactions and 4 genes.
The model file names no subsystems; reactions are grouped by the subsystem or pathway that their identifiers have in BiGG, VMH, KEGG or MetaCyc, so a group may be only a fragment of its pathway.

- H2O + Anserine <-> beta-Alanine + 1-Methylhistidine in the cytosol. beta-Alanyl-N(pai)-methyl-L-histidine hydrolase (EC 3.4.13.20, 3.4.13.5), encoded by 1423810_._3_._peg_._2360.
- H2O + N-Formyl-L-aspartate <-> L-Aspartate + Formate in the cytosol. N-Formyl-L-aspartate amidohydrolase (EC 3.5.1.15, 3.5.1.8), encoded by 1423810_._3_._peg_._2430.
- L-Glutamate + Formamide -> H2O + N-Formimino-L-glutamate in the cytosol. N-Formimino-L-glutamate formiminohydrolase (EC 3.5.3.8), encoded by 1423810_._3_._peg_._2601.
- L-Glutamate + 5-Formiminotetrahydrofolate <-> Tetrahydrofolate + N-Formimino-L-glutamate in the cytosol. 5-Formiminotetrahydrofolate:L-glutamate N-formiminotransferase (EC 2.1.2.5), encoded by 1423810_._3_._peg_._794.

Subsystem: Histidine metabolism